Arachidonic acid metabolism in an organism or community that the file does not name
Subsystem of RBC-GEM (akey7/blood-storage-in-silico), a genome-scale metabolic model of an organism or community that the file does not name. It holds 28 reactions and 5 genes.

- (5Z,8Z,11Z,14Z)-eicosatetraenoate (FA 20:4(5Z,8Z,11Z,14Z)) + H+ + Nicotinamide adenine dinucleotide phosphate - reduced + O2 => 11,12-EET (FA 20:3;O) + H2O + Nicotinamide adenine dinucleotide phosphate in the cytosol. Cytochromes P450:NADPH monooxygenase (arachidonate , 11,12-EET forming) (EC 1.14.14.1), no gene assigned.
- 11,12-EET (FA 20:3;O) + H2O => 11,12-DHET (FA 20:3;O2) in the cytosol. Epoxide hydrolase (11,12-EET) (EC 3.3.2.9, 3.3.2.10), encoded by HYEP or HYES.
- (5Z,8Z,11Z,14Z)-eicosatetraenoate (FA 20:4(5Z,8Z,11Z,14Z)) + H+ + Nicotinamide adenine dinucleotide phosphate - reduced + O2 => 14,15-EET (FA 20:3;O) + H2O + Nicotinamide adenine dinucleotide phosphate in the cytosol. Cytochromes P450:NADPH monooxygenase (arachidonate , 14,15-EET forming) (EC 1.14.14.1), no gene assigned.
- 14,15-EET (FA 20:3;O) + H2O => 14,15-DHET (FA 20:3;O2) in the cytosol. Epoxide hydrolase (14,15-EET) (EC 3.3.2.9, 3.3.2.10), encoded by HYEP or HYES.
- (5Z,8Z,11Z,14Z)-eicosatetraenoate (FA 20:4(5Z,8Z,11Z,14Z)) + H+ + Nicotinamide adenine dinucleotide phosphate - reduced + O2 => 5,6-EET (FA 20:3;O) + H2O + Nicotinamide adenine dinucleotide phosphate in the cytosol. Cytochromes P450:NADPH monooxygenase (arachidonate , 5,6-EET forming) (EC 1.14.14.1), no gene assigned.
- 5,6-EET (FA 20:3;O) + H2O => 5,6-DHET (FA 20:3;O2) in the cytosol. Epoxide hydrolase (5,6-EET) (EC 3.3.2.9, 3.3.2.10), encoded by HYEP or HYES.
- (5Z,8Z,11Z,14Z)-eicosatetraenoate (FA 20:4(5Z,8Z,11Z,14Z)) + H+ + Nicotinamide adenine dinucleotide phosphate - reduced + O2 => 8,9-EET (FA 20:3;O) + H2O + Nicotinamide adenine dinucleotide phosphate in the cytosol. Cytochromes P450:NADPH monooxygenase (arachidonate , 8,9-EET forming) (EC 1.14.14.1), no gene assigned.
- 8,9-EET (FA 20:3;O) + H2O => 8,9-DHET (FA 20:3;O2) in the cytosol. Epoxide hydrolase (8,9-EET) (EC 3.3.2.9, 3.3.2.10), encoded by HYEP or HYES.
- (5Z,8Z,11Z,14Z)-eicosatetraenoate (FA 20:4(5Z,8Z,11Z,14Z)) + Hydroxyl radical => (5Z,8Z,11Z,14Z)-eicosatetraenoate (FA 20:4(5Z,8Z,11Z,14Z)) radical + H2O in the cytosol. Initiation of arachidonate radical via hydroxyl radical, no gene assigned.
- (5Z,8Z,11Z,14Z)-eicosatetraenoate (FA 20:4(5Z,8Z,11Z,14Z)) radical + O2 => (5Z,8Z,11Z,14Z)-eicosatetraenoate (FA 20:4(5Z,8Z,11Z,14Z)) peroxyl radical in the cytosol. Propogation of arachidonate radical to peroxyl radical, no gene assigned.
- (5Z,8Z,11Z,14Z)-eicosatetraenoate (FA 20:4(5Z,8Z,11Z,14Z)) peroxyl radical + Alpha-tocopheroxyl radical + H2O => Alpha-tocopherol quinone + 11-HPETE (FA 20:4;O2) in the cytosol. Termination of arachidonate peroxyl radical via alpha-tocopherol radical (11-HPETE forming), no gene assigned.
- 2 Reduced glutathione + 11-HPETE (FA 20:4;O2) => Oxidized glutathione + H2O + 11-HETE (FA 20:4;O) in the cytosol. Glutathione:11-HPETE oxidoreductase, encoded by PRDX6 or GPX1 or GPX4.
- (5Z,8Z,11Z,14Z)-eicosatetraenoate (FA 20:4(5Z,8Z,11Z,14Z)) peroxyl radical + Alpha-tocopherol => Alpha-tocopheroxyl radical + 11-HPETE (FA 20:4;O2) in the cytosol. Termination of arachidonate peroxyl radical via alpha-tocopherol (11-HPETE forming), no gene assigned.
- (5Z,8Z,11Z,14Z)-eicosatetraenoate (FA 20:4(5Z,8Z,11Z,14Z)) peroxyl radical + Alpha-tocopheroxyl radical + H2O => Alpha-tocopherol quinone + 12-HPETE (FA 20:4;O2) in the cytosol. Termination of arachidonate peroxyl radical via alpha-tocopherol radical (12-HPETE forming), no gene assigned.
- 2 Reduced glutathione + 12-HPETE (FA 20:4;O2) => Oxidized glutathione + H2O + 12-HETE (FA 20:4;O) in the cytosol. Glutathione:12-HPETE oxidoreductase (EC 1.13.11.31), encoded by PRDX6 or GPX1 or GPX4.
- (5Z,8Z,11Z,14Z)-eicosatetraenoate (FA 20:4(5Z,8Z,11Z,14Z)) peroxyl radical + Alpha-tocopheroxyl radical + H2O => Alpha-tocopherol quinone + 15-HPETE (FA 20:4;O2) in the cytosol. Termination of arachidonate peroxyl radical via alpha-tocopherol radical (15-HPETE forming), no gene assigned.
- 2 Reduced glutathione + 15-HPETE (FA 20:4;O2) => Oxidized glutathione + H2O + 15-HETE (FA 20:4;O) in the cytosol. Glutathione:15-HPETE oxidoreductase, encoded by PRDX6 or GPX1 or GPX4.
- (5Z,8Z,11Z,14Z)-eicosatetraenoate (FA 20:4(5Z,8Z,11Z,14Z)) peroxyl radical + Alpha-tocopheroxyl radical + H2O => Alpha-tocopherol quinone + 5-HPETE (FA 20:4;O2) in the cytosol. Termination of arachidonate peroxyl radical via alpha-tocopherol radical (5-HPETE forming), no gene assigned.
- 2 Reduced glutathione + 5-HPETE (FA 20:4;O2) => Oxidized glutathione + H2O + 5-HETE (FA 20:4;O) in the cytosol. Glutathione:5-HPETE oxidoreductase (EC 1.11.1.9), encoded by PRDX6 or GPX1 or GPX4.
- (5Z,8Z,11Z,14Z)-eicosatetraenoate (FA 20:4(5Z,8Z,11Z,14Z)) peroxyl radical + Alpha-tocopheroxyl radical + H2O => Alpha-tocopherol quinone + 8-HPETE (FA 20:4;O2) in the cytosol. Termination of arachidonate peroxyl radical via alpha-tocopherol radical (8-HPETE forming), no gene assigned.
- 2 Reduced glutathione + 8-HPETE (FA 20:4;O2) => Oxidized glutathione + H2O + 8-HETE (FA 20:4;O) in the cytosol. Glutathione:8-HPETE oxidoreductase, encoded by PRDX6 or GPX1 or GPX4.
- (5Z,8Z,11Z,14Z)-eicosatetraenoate (FA 20:4(5Z,8Z,11Z,14Z)) peroxyl radical + Alpha-tocopheroxyl radical + H2O => Alpha-tocopherol quinone + 9-HPETE (FA 20:4;O2) in the cytosol. Termination of arachidonate peroxyl radical via alpha-tocopherol radical (9-HPETE forming), no gene assigned.
- 2 Reduced glutathione + 9-HPETE (FA 20:4;O2) => Oxidized glutathione + H2O + 9-HETE (FA 20:4;O) in the cytosol. Glutathione:9-HPETE oxidoreductase, encoded by PRDX6 or GPX1 or GPX4.
- (5Z,8Z,11Z,14Z)-eicosatetraenoate (FA 20:4(5Z,8Z,11Z,14Z)) peroxyl radical + Alpha-tocopherol => Alpha-tocopheroxyl radical + 12-HPETE (FA 20:4;O2) in the cytosol. Termination of arachidonate peroxyl radical via alpha-tocopherol (12-HPETE forming), no gene assigned.
- (5Z,8Z,11Z,14Z)-eicosatetraenoate (FA 20:4(5Z,8Z,11Z,14Z)) peroxyl radical + Alpha-tocopherol => Alpha-tocopheroxyl radical + 15-HPETE (FA 20:4;O2) in the cytosol. Termination of arachidonate peroxyl radical via alpha-tocopherol (15-HPETE forming), no gene assigned.
- (5Z,8Z,11Z,14Z)-eicosatetraenoate (FA 20:4(5Z,8Z,11Z,14Z)) peroxyl radical + Alpha-tocopherol => Alpha-tocopheroxyl radical + 5-HPETE (FA 20:4;O2) in the cytosol. Termination of arachidonate peroxyl radical via alpha-tocopherol (5-HPETE forming), no gene assigned.
- (5Z,8Z,11Z,14Z)-eicosatetraenoate (FA 20:4(5Z,8Z,11Z,14Z)) peroxyl radical + Alpha-tocopherol => Alpha-tocopheroxyl radical + 8-HPETE (FA 20:4;O2) in the cytosol. Termination of arachidonate peroxyl radical via alpha-tocopherol (8-HPETE forming), no gene assigned.
- (5Z,8Z,11Z,14Z)-eicosatetraenoate (FA 20:4(5Z,8Z,11Z,14Z)) peroxyl radical + Alpha-tocopherol => Alpha-tocopheroxyl radical + 9-HPETE (FA 20:4;O2) in the cytosol. Termination of arachidonate peroxyl radical via alpha-tocopherol (9-HPETE forming), no gene assigned.

Genes: HYEP, HYES, PRDX6, GPX1, GPX4